GCF_001421705 (apachecolab/GEM-Generation-Pipeline): Anaplerotic Reactions
Organism: an organism or community that the file does not name
8 reactions and 8 genes.
The model file names no subsystems; reactions are grouped by the subsystem or pathway that their identifiers have in BiGG, VMH, KEGG or MetaCyc, so a group may be only a fragment of its pathway.

1. Isocitrate lyase, EC 4.1.3.1
   Isocitrate → Glyoxylate + Succinate  (cytosol)
   Genes: WP_055838680.1

2. Malate synthase, EC 2.3.3.9
   Acetyl-CoA + Glyoxylate + H2O → CoA + H+ + L-Malate  (cytosol)
   Genes: WP_055837035.1

3. Malic enzyme (NAD), EC 1.1.1.38, 1.1.1.39
   L-Malate + NAD+ → CO2 + NADH + Pyruvate  (cytosol)
   Genes: WP_055833759.1

4. Malic enzyme (NADP), EC 1.1.1.40
   L-Malate + NADP+ → CO2 + NADPH + Pyruvate  (cytosol)
   Genes: WP_055833759.1

5. Inorganic diphosphatase, EC 3.6.1.1
   H2O + Diphosphate → H+ + 2 Phosphate  (cytosol)
   Genes: WP_055833059.1 or WP_055842128.1 or WP_055842792.1

6. Inorganic triphosphatase, EC 3.6.1.25
   H2O + Inorganic triphosphate → H+ + Phosphate + Diphosphate  (cytosol)
   Genes: WP_055842128.1 or WP_055842792.1

7. Phosphoenolpyruvate carboxylase, EC 4.1.1.31
   CO2 + H2O + Phosphoenolpyruvate → H+ + Oxaloacetate + Phosphate  (cytosol)
   Genes: WP_168389202.1

8. Phosphoenolpyruvate carboxykinase, EC 4.1.1.49
   ATP + Oxaloacetate → ADP + CO2 + Phosphoenolpyruvate  (cytosol)
   Genes: WP_055835790.1